Exchange and demand reactions in Escherichia coli str. K-12 substr. MG1655
Subsystem of ecoli-GEM-notannoted (hongzhonglu/AlphaGEM), a genome-scale metabolic model of Escherichia coli str. K-12 substr. MG1655. It holds 340 reactions.

Boundary reactions, extracellular, leaves the system: N-Acetyl-D-glucosamine; cellobiose; Choline; Adenine; 4-Aminobutanoate; Acetate; 2-Oxoglutarate; L-Alanine; L-Arginine; L-Aspartate; Cytidine; Deoxycytidine; Fumarate; L-Glutamate; Guanine; L-Methionine; metsox__S__L; L-Carnitine; D-Gluconate; L-Glutamine; Glycerol; D-Mannose; D-Ribose; D-Sorbitol; Uracil; L-Valine; Xanthine; Hypoxanthine; L-Isoleucine; L-Lactate; L-Leucine; Nitrate; Ornithine; L-Proline; Pyruvate; Succinate; Thymidine; L-Tyrosine; Biotin; Putrescine; Spermidine; Thymine; Xanthosine; Allantoin; Deoxyguanosine; L-Arabinose; D-Fructose; D-Galactose; D-Xylose; Deoxyuridine; Formate; Glycine; H2; L-Lysine; L-Serine; Thiamin; L-Tryptophan; Deoxyinosine; FMN; Oxidized glutathione; Acetaldehyde; Melibiose; Sucrose; Trehalose; Trimethylamine N-oxide; meso-2,6-Diaminoheptanedioate; N-Acetylneuraminate; AMP; Dihydroxyacetone; L-Fucose; D-Glyceraldehyde; L-Rhamnose; tetradecanoate (n-C14:0); Glycolate; D-Glucose 6-phosphate; 2-Dehydro-3-deoxy-D-gluconate; D-Galactarate; L-Idonate; Indole; 3-hydroxycinnamic acid; N-Acetyl-D-mannosamine; D-Galacturonate; Butyrate (n-C4:0); Cob(I)alamin; gamma-butyrobetaine; trimethylamine; Maltotriose; Hexadecenoate (n-C16:1); NMN; Urea; D-Fructose 6-phosphate; D-Lactate; tetradecenoate (n-C14:1); Hydrogen sulfide; Reduced glutathione; D-Methionine; L-tartrate; Taurine; Maltopentaose; D-Glucuronate; S-Methyl-L-methionine; Acetoacetate; Adenosine; Inosine; Glycerol 3-phosphate; Lactose; Nicotinate; octadecanoate (n-C18:0); dad__2; D-Serine; D-Glucosamine 6-phosphate; 1,5-Diaminopentane; octadecenoate (n-C18:1); Cyanate; D-Galactonate; Glycine betaine; Sulfite; L-Ascorbate; ala__B; Agmatine; myo-Inositol hexakisphosphate; Phosphonate; Hexanoate (n-C6:0); L-Lyxose; N-Acetylmuramate; Decanoate (n-C10:0); D-Allose; octanoate (n-C8:0); L-Xylulose; GDP; GTP; D-Fructuronate; methane; Flavin adenine dinucleotide oxidized; Fe(III)dicitrate; Fe(III)hydroxamate; Ferrichrome; Fe-enterobactin; ferroxamine; Cobinamide; arbtn__fe3; coprogen; Adenosylcobalamin; Propionate (n-C3:0); Nitric oxide; Methanol; Protoheme; D-Malate; methanesulfonate; 2',3'-Cyclic AMP.

Boundary reactions, extracellular, leaves the system: 2',3'-Cyclic GMP; 2',3'-Cyclic UMP; 3'-AMP; 3'-GMP; 3'-UMP; cold adapted KDO(2)-lipid (A); (R)-Glycerate; (enterobacterial common antigen)x4 core oligosaccharide lipid A; Hg2+; sulfoacetate; butanesulfonate; ethanesulfonate; Tyramine; IMP; Cadmium; fe3hox__un; 2,3-diaminopropionate; Enterochelin; fecrm__un; Cys-Gly; N,N'-diacetylchitobiose; GMP; Hydrogen peroxide; UMP; Pyridoxamine; Ethanolamine; fructoselysine; phosphoethanolamine KDO(2)-lipid (A); core oligosaccharide lipid A; 4-Amino-4-deoxy-L-arabinose modified core oligosaccharide lipid A; hepta-acylated core oligosaccharide lipid A (E. coli); (O16 antigen)x4 core oligosaccharide lipid A; D-Alanine; Hexadecanoate (n-C16:0); D-Glucarate; D-Mannitol; L-Asparagine; L-Malate; Nitrite; Dodecanoate (n-C12:0); alpha-D-Ribose 5-phosphate; Glycerol 2-phosphate; Maltose; (R)-Pantothenate; Citrate; D-Glucosamine; myo-Inositol; L-Phenylalanine; L-Threonine; Uridine; hepta-acylated KDO(2)-lipid (A); CMP; Maltohexaose; Cytosine; Ethanol; L-Histidine; Dimethyl sulfoxide; (S)-Propane-1,2-diol; Phenylpropanoate; N-Acetyl-D-glucosamine 1-phosphate; Galactitol; D-Glucuronate 1-phosphate; L-Threonine O-3-phosphate; Pyridoxine; L-Cysteine; Guanosine; Orotate; gal__bD; dUMP; Superoxide anion; alpha-D-Galactose 1-phosphate; dCMP; 2',3'-Cyclic CMP; 3'-cmp; Shikimate; silver; D-Cysteine; O-Acetyl-L-serine; Cu+; aerobactin minus Fe3; Dopamine; L-Homoserine; L-alanine-D-glutamate-meso-2,6-diaminoheptanedioate-D-alanine; L-alanine-D-glutamate-meso-2,6-diaminoheptanedioate; N-Acetyl-D-glucosamine(anhydrous)N-Acetylmuramic acid; Formaldehyde; sn-Glycero-3-phosphoethanolamine; Phenylacetaldehyde; N-Acetyl-D-galactosamine; sulfur dioxide; Dimethyl sulfide; N-Acetyl-D-galactosamine 1-phosphate; Hydrogen cyanide; Phosphotyrosine; UDP-N-acetyl-D-glucosamine; UDP-N-acetyl-D-galactosamine; UDPglucose; UDPgalactose; UDP-D-glucuronate; 1,4-alpha-D-glucan; O-Phospho-L-serine; arsenite; Thiocyanate; ferric 2,3-dihydroxybenzoylserine; feoxam__un; sn-Glycero-3-phosphocholine; Glycerophosphoglycerol; sn-Glycero-3-phospho-1-inositol; Glycerophosphoserine; Phenethylamine; 3,4-Dihydroxyphenylacetaldehyde; Xanthosine 5'-phosphate; dAMP; dIMP; Isethionic acid; dGMP; 4-Hydroxyphenylacetaldehyde; 2(alpha-D-Mannosyl)-D-glycerate; metsox__R__L; 3-(3-hydroxy-phenyl)propionate; D-Mannose 6-phosphate; Thiosulfate; Nitrous oxide; Maltotetraose; Lipoate; Pyridoxal; D-Glucose 1-phosphate; KDO(2)-lipid (A); KDO(2)-lipid IV(A); D-Alanyl-D-alanine; dTMP; L-Prolinylglycine; (R)-Propane-1,2-diol; Urate; cpgn__un; D-tartrate; D-Carnitine; psicoselysine; L-Galactonate; 5-Dehydro-D-gluconate; Propanal; L-alanine-D-glutamate; L-alanine-L-glutamate; tetracycline; minocycline; core oligosaccharide lipid A diphosphate; doxorubicin; fusidic acid; Chloramphenicol; novobiocin.

Boundary reactions, extracellular, leaves the system: rifampin; Quinate; 3-Hydroxypropanoate; 5-Methylthio-D-ribose; Arbutin; D-Xylonate; (2R,4S)-2-methyl-2,3,3,4-tetrahydroxytetrahydrofuran; 2,3-Dihydroxypropane-1-sulfonate; cesium ion; methylphosphonic acid; sulphoquinovose; 4-aminobenzoyl-glutamate; 1-O-methyl-Beta-D-glucuronate; 2-Deoxy-D-glucose; Riboflavin.

Boundary reactions, extracellular, both ways: Phosphate; H+; Fe3+; Mn2+; CO2; Fe2+; D-Glucose; Zinc; magnesium; Calcium; nickel; Cu2+; Co2+; Selenate; H2O; Ammonium; Molybdate; Sulfate; potassium; Sodium; O2; Chloride; tungstate; selenite.

Boundary reactions, cytoplasm, leaves the system: Aminoacetaldehyde.